# Biosynthesis of amino acids - Pectobacterium colocasium
KEGG pathway pcoa01230
Organism: Pectobacterium colocasium (Prokaryotes > Bacteria > Enterobacteria > Pectobacterium)
Projected from a reference pathway through KEGG orthologs, so not all of it need apply to this organism.
Only part of this genome's gene assignments is listed here.
Class: Pathway map

Lysine biosynthesis, succinyl-DAP pathway, aspartate => lysine (module M00016, partly present)
(1) L-Aspartate => 4-Phospho-L-aspartate. Reaction R00480.
(2) 4-Phospho-L-aspartate => L-Aspartate 4-semialdehyde. Reaction R02291.
(3) L-Aspartate 4-semialdehyde => (2S,4S)-4-Hydroxy-2,3,4,5-tetrahydrodipicolinate. L-Aspartate 4-semialdehyde + Pyruvate <=> (2S,4S)-4-Hydroxy-2,3,4,5-tetrahydrodipicolinate + H2O (R10147, EC 4.3.3.7). Catalysed by 4-hydroxy-tetrahydrodipicolinate synthase: PJ912_08160, PJ912_19125.
(4) (2S,4S)-4-Hydroxy-2,3,4,5-tetrahydrodipicolinate => 2,3,4,5-Tetrahydrodipicolinate. 2,3,4,5-Tetrahydrodipicolinate + NAD+ + H2O <=> (2S,4S)-4-Hydroxy-2,3,4,5-tetrahydrodipicolinate + NADH + H+ (R04198, EC 1.17.1.8). Catalysed by 4-hydroxy-tetrahydrodipicolinate reductase: dapB (PJ912_08715). Alternatively: 2,3,4,5-Tetrahydrodipicolinate + NADP+ + H2O <=> (2S,4S)-4-Hydroxy-2,3,4,5-tetrahydrodipicolinate + NADPH + H+ (R04199, EC 1.17.1.8). Catalysed by 4-hydroxy-tetrahydrodipicolinate reductase: dapB.
(5) 2,3,4,5-Tetrahydrodipicolinate => N-Succinyl-2-L-amino-6-oxoheptanedioate. Succinyl-CoA + 2,3,4,5-Tetrahydrodipicolinate + H2O <=> CoA + N-Succinyl-2-L-amino-6-oxoheptanedioate (R04365, EC 2.3.1.117). Catalysed by 2,3,4,5-tetrahydropyridine-2,6-dicarboxylate N-succinyltransferase: dapD (PJ912_19275).
(6) N-Succinyl-2-L-amino-6-oxoheptanedioate => N-Succinyl-LL-2,6-diaminoheptanedioate. Reaction R04475.
(7) N-Succinyl-LL-2,6-diaminoheptanedioate => LL-2,6-Diaminoheptanedioate. N-Succinyl-LL-2,6-diaminoheptanedioate + H2O <=> Succinate + LL-2,6-Diaminoheptanedioate (R02734, EC 3.5.1.18). Catalysed by succinyl-diaminopimelate desuccinylase: dapE (PJ912_20605).
(8) LL-2,6-Diaminoheptanedioate => meso-2,6-Diaminoheptanedioate. Reaction R02735.
(9) meso-2,6-Diaminoheptanedioate => L-Lysine. meso-2,6-Diaminoheptanedioate <=> L-Lysine + CO2 (R00451, EC 4.1.1.20). Catalysed by diaminopimelate decarboxylase: lysA (PJ912_07805).

Pentose phosphate pathway, non-oxidative phase, fructose-6P => ribose-5P (module M00007, partly present)
(1) D-Fructose 6-phosphate + D-Glyceraldehyde 3-phosphate <=> D-Erythrose 4-phosphate + D-Xylulose 5-phosphate (R01067, EC 2.2.1.1). Catalysed by transketolase: PJ912_01785, tkt (PJ912_08925).
(2) D-Erythrose 4-phosphate + D-Fructose 6-phosphate <=> Sedoheptulose 7-phosphate + D-Glyceraldehyde 3-phosphate. Reaction R08575.
(3) Sedoheptulose 7-phosphate + D-Glyceraldehyde 3-phosphate <=> D-Ribose 5-phosphate + D-Xylulose 5-phosphate (R01641, EC 2.2.1.1). Catalysed by transketolase: PJ912_01785, tkt.
(4) D-Xylulose 5-phosphate <=> D-Ribulose 5-phosphate. Reaction R01529.
(5) D-Ribulose 5-phosphate <=> D-Ribose 5-phosphate. D-Ribose 5-phosphate <=> D-Ribulose 5-phosphate (R01056, EC 5.3.1.6). Catalysed by ribose 5-phosphate isomerase B: PJ912_18235.

Phenylalanine biosynthesis, chorismate => phenylpyruvate => phenylalanine (module M00024, partly present)
(1) Chorismate <=> Prephenate (R01715, EC 5.4.99.5). Catalysed by chorismate mutase: PJ912_21475.
(2) Prephenate => Phenylpyruvate. Reaction R01373.
(3) Phenylpyruvate => L-Phenylalanine. L-Phenylalanine + 2-Oxoglutarate <=> Phenylpyruvate + L-Glutamate (R00694, EC 2.6.1.1, 2.6.1.57, 2.6.1.9). Catalysed by aspartate aminotransferase: PJ912_24240; histidinol-phosphate aminotransferase: PJ912_25655; aromatic-amino-acid transaminase: PJ912_07905.

Citrate cycle, first carbon oxidation, oxaloacetate => 2-oxoglutarate (module M00010, partly present)
(1) Oxaloacetate + Acetyl-CoA => Citrate. Citrate + CoA <=> Acetyl-CoA + H2O + Oxaloacetate (R00351, EC 2.3.3.1). Catalysed by citrate synthase: PJ912_10665.
(2) Citrate => Isocitrate. Citrate <=> cis-Aconitate + H2O (R01325, EC 4.2.1.3). Catalysed by aconitate hydratase A / 2-methylisocitrate dehydratase: PJ912_01840. Then: Isocitrate <=> cis-Aconitate + H2O (R01900, EC 4.2.1.3). Catalysed by aconitate hydratase A / 2-methylisocitrate dehydratase: PJ912_01840. Alternatively: Citrate <=> Isocitrate (R01324, EC 4.2.1.3). Catalysed by aconitate hydratase A / 2-methylisocitrate dehydratase: PJ912_01840.
(3) Isocitrate => 2-Oxoglutarate. Reaction R01899 then R00268 or R00267 or R00709.

Proline biosynthesis, glutamate => proline (module M00015, partly present)
(1) L-Glutamate => L-Glutamyl 5-phosphate. Reaction R00239.
(2) L-Glutamyl 5-phosphate => L-Glutamate 5-semialdehyde. L-Glutamate 5-semialdehyde + Orthophosphate + NADP+ <=> L-Glutamyl 5-phosphate + NADPH + H+ (R03313, EC 1.2.1.41). Catalysed by glutamate-5-semialdehyde dehydrogenase: proA (PJ912_06695).
(3) L-Glutamate 5-semialdehyde => (S)-1-Pyrroline-5-carboxylate. L-Glutamate 5-semialdehyde <=> (S)-1-Pyrroline-5-carboxylate + H2O (R03314). Non-enzymatic.
(4) (S)-1-Pyrroline-5-carboxylate => L-Proline. L-Proline + NADP+ <=> (S)-1-Pyrroline-5-carboxylate + NADPH + H+ (R01251, EC 1.5.1.2). Catalysed by pyrroline-5-carboxylate reductase: proC (PJ912_07655).

Further reactions
  Pyruvate => (S)-2-Acetolactate. (S)-2-Acetolactate + CO2 <=> 2 Pyruvate (R00226, EC 2.2.1.6). Catalysed by acetolactate synthase I/III small subunit: ilvN (PJ912_08495), ilvN (PJ912_08600); acetolactate synthase II small subunit: ilvM (PJ912_11315).
  (S)-2-Acetolactate <=> 3-Hydroxy-3-methyl-2-oxobutanoic acid (R05071, EC 1.1.1.86). Catalysed by ketol-acid reductoisomerase: ilvC (PJ912_11275).
  3-Hydroxy-3-methyl-2-oxobutanoic acid => (R)-2,3-Dihydroxy-3-methylbutanoate. (R)-2,3-Dihydroxy-3-methylbutanoate + NADP+ <=> 3-Hydroxy-3-methyl-2-oxobutanoic acid + NADPH + H+ (R04440, EC 1.1.1.86). Catalysed by ketol-acid reductoisomerase: ilvC.
  2-Oxobutanoate => (S)-2-Aceto-2-hydroxybutanoate. Pyruvate + 2-Oxobutanoate <=> (S)-2-Aceto-2-hydroxybutanoate + CO2 (R08648, EC 2.2.1.6). Catalysed by acetolactate synthase I/III small subunit: ilvN; acetolactate synthase II small subunit: ilvM.
  (S)-2-Aceto-2-hydroxybutanoate <=> (R)-3-Hydroxy-3-methyl-2-oxopentanoate (R05069, EC 1.1.1.86). Catalysed by ketol-acid reductoisomerase: ilvC.
  (R)-3-Hydroxy-3-methyl-2-oxopentanoate => (R)-2,3-Dihydroxy-3-methylpentanoate. (R)-2,3-Dihydroxy-3-methylpentanoate + NADP+ <=> (R)-3-Hydroxy-3-methyl-2-oxopentanoate + NADPH + H+ (R05068, EC 1.1.1.86). Catalysed by ketol-acid reductoisomerase: ilvC.
  L-Cystathionine => L-Homocysteine. L-Cystathionine + H2O <=> L-Homocysteine + Ammonia + Pyruvate (R01286, EC 4.4.1.13). Catalysed by cysteine-S-conjugate beta-lyase: metC (PJ912_14995).
  N-Acetyl-L-glutamate => N-Acetyl-L-glutamate 5-phosphate. ATP + N-Acetyl-L-glutamate <=> ADP + N-Acetyl-L-glutamate 5-phosphate (R02649, EC 2.7.2.8). Catalysed by acetylglutamate kinase: argB (PJ912_13990).
  N-Acetyl-L-citrulline => L-Citrulline. N-Acetyl-L-citrulline + H2O <=> Acetate + L-Citrulline (R09107, EC 3.5.1.16). Catalysed by acetylornithine deacetylase: argE (PJ912_13980).
  Phosphoenolpyruvate + D-Erythrose 4-phosphate => 2-Dehydro-3-deoxy-D-arabino-heptonate 7-phosphate. Phosphoenolpyruvate + D-Erythrose 4-phosphate + H2O <=> 2-Dehydro-3-deoxy-D-arabino-heptonate 7-phosphate + Orthophosphate (R01826, EC 2.5.1.54). Catalysed by 3-deoxy-7-phosphoheptulonate synthase: PJ912_06070.
  3-Dehydroquinate => 3-Dehydroshikimate. 3-Dehydroquinate <=> 3-Dehydroshikimate + H2O (R03084, EC 4.2.1.10). Catalysed by 3-dehydroquinate dehydratase II: aroQ (PJ912_14510).
  Shikimate => Shikimate 3-phosphate. ATP + Shikimate <=> ADP + Shikimate 3-phosphate (R02412, EC 2.7.1.71). Catalysed by shikimate kinase: aroK (PJ912_10460), aroL (PJ912_19675).
  Glycerone phosphate <=> D-Glyceraldehyde 3-phosphate. D-Glyceraldehyde 3-phosphate <=> Glycerone phosphate (R01015, EC 5.3.1.1). Catalysed by triosephosphate isomerase (TIM): tpiA (PJ912_11600).
  S-Ribosyl-L-homocysteine => L-Homocysteine. S-Ribosyl-L-homocysteine <=> (S)-4,5-Dihydroxypentane-2,3-dione + L-Homocysteine (R01291, EC 4.4.1.21). Catalysed by S-ribosylhomocysteine lyase: luxS (PJ912_06120).
  Chorismate => Anthranilate. Chorismate + Ammonia <=> Anthranilate + Pyruvate + H2O (R00985, EC 4.1.3.27). Catalysed by anthranilate synthase component II: PJ912_25420.
  Chorismate => Anthranilate. Chorismate + L-Glutamine <=> Anthranilate + Pyruvate + L-Glutamate (R00986, EC 4.1.3.27). Catalysed by anthranilate synthase component II: PJ912_25420.
  Indoleglycerol phosphate => L-Tryptophan. L-Serine + Indoleglycerol phosphate <=> L-Tryptophan + D-Glyceraldehyde 3-phosphate + H2O (R02722, EC 4.2.1.20). Catalysed by tryptophan synthase alpha chain: trpA (PJ912_25395); tryptophan synthase beta chain: trpB (PJ912_25400).
  N-Acetylornithine => L-Ornithine. N-Acetylornithine + H2O <=> Acetate + L-Ornithine (R00669, EC 3.5.1.16). Catalysed by acetylornithine deacetylase: argE.
  Carbamoyl phosphate + L-Ornithine => L-Citrulline. Carbamoyl phosphate + L-Ornithine <=> Orthophosphate + L-Citrulline (R01398, EC 2.1.3.3). Catalysed by ornithine carbamoyltransferase: argF (PJ912_15125).
  D-Fructose 1,6-bisphosphate <=> D-Glyceraldehyde 3-phosphate. D-Fructose 1,6-bisphosphate <=> Glycerone phosphate + D-Glyceraldehyde 3-phosphate (R01068, EC 4.1.2.13). Catalysed by fructose-bisphosphate aldolase, class II: PJ912_14910.
  (R)-2-Methylmalate => 2-Methylmaleate. (R)-2-Methylmalate <=> 2-Methylmaleate + H2O (R03896, EC 4.2.1.35). Catalysed by 3-isopropylmalate/(R)-2-methylmalate dehydratase small subunit: leuD (PJ912_08525).
  2-Methylmaleate => D-erythro-3-Methylmalate. 2-Methylmaleate + H2O <=> D-erythro-3-Methylmalate (R03898, EC 4.2.1.35). Catalysed by 3-isopropylmalate/(R)-2-methylmalate dehydratase small subunit: leuD.
  3-(4-Hydroxyphenyl)pyruvate => L-Tyrosine. L-Tyrosine + 2-Oxoglutarate <=> 3-(4-Hydroxyphenyl)pyruvate + L-Glutamate (R00734, EC 2.6.1.1, 2.6.1.57, 2.6.1.9). Catalysed by aspartate aminotransferase: PJ912_24240; histidinol-phosphate aminotransferase: PJ912_25655; aromatic-amino-acid transaminase: PJ912_07905.
  Prephenate => L-Arogenate. Oxaloacetate + L-Arogenate <=> L-Aspartate + Prephenate (R01731, EC 2.6.1.57). Catalysed by aromatic-amino-acid transaminase: PJ912_07905.
  O-Acetyl-L-serine + Hydrogen sulfide => L-Cysteine. O-Acetyl-L-serine + Hydrogen sulfide <=> L-Cysteine + Acetate (R00897, EC 2.5.1.47). Catalysed by cysteine synthase: cysK (PJ912_18420).
  1-(5-Phospho-D-ribosyl)-ATP => Phosphoribosyl-AMP. 1-(5-Phospho-D-ribosyl)-ATP + H2O <=> Phosphoribosyl-AMP + Diphosphate (R04035, EC 3.6.1.31). Catalysed by phosphoribosyl-AMP cyclohydrolase / phosphoribosyl-ATP pyrophosphohydrolase: hisIE (PJ912_23965).
  Phosphoribosyl-AMP => 5-(5-Phospho-D-ribosylaminoformimino)-1-(5-phosphoribosyl)-imidazole-4-carboxamide. Phosphoribosyl-AMP + H2O <=> 5-(5-Phospho-D-ribosylaminoformimino)-1-(5-phosphoribosyl)-imidazole-4-carboxamide (R04037, EC 3.5.4.19). Catalysed by phosphoribosyl-AMP cyclohydrolase / phosphoribosyl-ATP pyrophosphohydrolase: hisIE.
  N-(5'-Phospho-D-1'-ribulosylformimino)-5-amino-1-(5''-phospho-D-ribosyl)-4-imidazolecarboxamide => D-erythro-1-(Imidazol-4-yl)glycerol 3-phosphate. N-(5'-Phospho-D-1'-ribulosylformimino)-5-amino-1-(5''-phospho-D-ribosyl)-4-imidazolecarboxamide + L-Glutamine <=> D-erythro-1-(Imidazol-4-yl)glycerol 3-phosphate + 1-(5'-Phosphoribosyl)-5-amino-4-imidazolecarboxamide + L-Glutamate (R04558, EC 4.3.2.10). Catalysed by imidazole glycerol-phosphate synthase subunit HisF: hisF (PJ912_23970).
  3-(Imidazol-4-yl)-2-oxopropyl phosphate => L-Histidinol phosphate. L-Histidinol phosphate + 2-Oxoglutarate <=> 3-(Imidazol-4-yl)-2-oxopropyl phosphate + L-Glutamate (R03243, EC 2.6.1.9). Catalysed by histidinol-phosphate aminotransferase: PJ912_25655.
  L-Aspartate 4-semialdehyde => L-2,4-Diaminobutanoate. L-Glutamate + L-Aspartate 4-semialdehyde <=> 2-Oxoglutarate + L-2,4-Diaminobutanoate (R06977, EC 2.6.1.76). Catalysed by diaminobutyrate-2-oxoglutarate transaminase: PJ912_25695.
  alpha-Isopropylmalate => (2R,3S)-3-Isopropylmalate. (2R,3S)-3-Isopropylmalate <=> alpha-Isopropylmalate (R10170, EC 4.2.1.33). Catalysed by 3-isopropylmalate/(R)-2-methylmalate dehydratase small subunit: leuD.
  L-Aspartate <=> Oxaloacetate. L-Aspartate + 2-Oxoglutarate <=> Oxaloacetate + L-Glutamate (R00355, EC 2.6.1.1). Catalysed by aspartate aminotransferase: PJ912_24240.
  L-Aspartate => L-Asparagine. ATP + L-Aspartate + Ammonia <=> AMP + Diphosphate + L-Asparagine (R00483, EC 6.3.1.1). Catalysed by aspartate--ammonia ligase: asnA (PJ912_12835).
  Glycine <=> L-Serine. 5,10-Methylenetetrahydrofolate + Glycine + H2O <=> Tetrahydrofolate + L-Serine (R00945, EC 2.1.2.1). Catalysed by glycine hydroxymethyltransferase: glyA (PJ912_10160).
  L-Serine => Pyruvate. L-Serine <=> Pyruvate + Ammonia (R00220, EC 4.3.1.17). Catalysed by L-serine dehydratase: sdaA (PJ912_25005).
  (S)-1-Pyrroline-5-carboxylate => L-Proline. L-Proline + NAD+ <=> (S)-1-Pyrroline-5-carboxylate + NADH + H+ (R01248, EC 1.5.1.2). Catalysed by pyrroline-5-carboxylate reductase: proC.
  O-Phospho-L-serine => L-Cysteine. O-Phospho-L-serine + Hydrogen sulfide <=> L-Cysteine + Orthophosphate (R07274, EC 2.5.1.47). Catalysed by cysteine synthase: cysK.
  O-Acetyl-L-serine => S-Sulfo-L-cysteine. O-Acetyl-L-serine + Thiosulfate <=> S-Sulfo-L-cysteine + Acetate (R03132, EC 2.5.1.144). Catalysed by S-sulfo-L-cysteine synthase (O-acetyl-L-serine-dependent): cysM (PJ912_18380).
  L-Histidinol => L-Histidine. L-Histidinol + 2 NAD+ + H2O <=> L-Histidine + 2 NADH + 2 H+ (R01158, EC 1.1.1.23). Catalysed by histidinol dehydrogenase: hisD (PJ912_23995).
